Primary bile acid biosynthesis in [Clostridium] sp. CAG:921 (metagenomic species pangenome msp_1257)
Subsystem of Gut microbiome atlas model msp_1257, a genome-scale metabolic model of [Clostridium] sp. CAG:921 (metagenomic species pangenome msp_1257). It holds 4 reactions.
The model file names no subsystems; reactions are grouped by the subsystem or pathway that their identifiers have in BiGG, VMH, KEGG or MetaCyc, so a group may be only a fragment of its pathway.

- Glycine + Choloyl-CoA → CoA + H+ + Glycocholate in the cytosol. Choloyl-CoA:glycine N-choloyltransferase (EC 2.3.1.65), no gene assigned.
- Taurine + Choloyl-CoA → CoA + H+ + Taurocholate in the cytosol. Choloyl-CoA:glycine N-choloyltransferase (EC 2.3.1.65), no gene assigned.
- Glycine + Chenodeoxycholoyl-CoA → CoA + Glycochenodeoxycholate in the cytosol. 3alpha,7alpha-dihydroxy-5beta-cholanoyl-CoA:glycineN-choloyltransferase (EC 2.3.1.65), no gene assigned.
- Taurine + Chenodeoxycholoyl-CoA ⇌ CoA + Taurochenodeoxycholate in the cytosol. 3alpha,7alpha-dihydroxy-5beta-cholanoyl-CoA:taurineN-choloyltransferase (EC 2.3.1.65), no gene assigned.